Glycosylphosphatidylinositol (GPI)-anchor biosynthesis in Homo sapiens
Subsystem of blankName (saracardoso/Metabolic_Models), a genome-scale metabolic model of Homo sapiens. It holds 29 reactions and 25 genes.

1. MAR08379, EC 2.4.1.198
   PI pool + UDP-N-acetylglucosamine → H+ + N-acetyl-D-glucosaminylphosphatidylinositol + UDP  (cytosol)
   Genes: (PIGQ and PIGH and PIGC and PIGA) or HERC3 or PYURF or PIGP or PIGY
   KEGG R05916; MetaNetX MNXR102820

2. MAR08380, EC 3.5.1.89
   H2O + N-acetyl-D-glucosaminylphosphatidylinositol → 6-(alpha-D-glucosaminyl)-1-phosphatidyl-1D-myo-inositol + acetate  (cytosol)
   Genes: PIGL
   KEGG R05917; MetaNetX MNXR95257

3. MAR08381, EC 2.3.-.-
   6-(alpha-D-glucosaminyl)-1-phosphatidyl-1D-myo-inositol + palmitoyl-CoA → CoA + glucosaminyl-acylphosphatidylinositol  (cytosol)
   Genes: PIGW
   KEGG R05918; MetaNetX MNXR100415

4. MAR07185, EC 2.4.1.198
   PI pool + UDP-N-acetylglucosamine → H+ + N-acetyl-D-glucosaminylphosphatidylinositol + UDP  (endoplasmic reticulum)
   Genes: (PIGQ and PIGH and PIGC and PIGA) or HERC3 or PYURF or PIGP or PIGY
   KEGG R05916; MetaNetX MNXR109940

5. MAR07186, EC 3.5.1.89
   H2O + N-acetyl-D-glucosaminylphosphatidylinositol → 6-(alpha-D-glucosaminyl)-1-phosphatidyl-1D-myo-inositol + acetate  (endoplasmic reticulum)
   Genes: PIGL
   KEGG R05917; MetaNetX MNXR109941

6. MAR07187, EC 2.3.-.-
   6-(alpha-D-glucosaminyl)-1-phosphatidyl-1D-myo-inositol + palmitoyl-CoA → CoA + glucosaminyl-acylphosphatidylinositol  (endoplasmic reticulum)
   Genes: PIGW
   KEGG R05918; MetaNetX MNXR109942

7. MAR08383, EC 2.4.1.-
   dolichyl-phosphate-D-mannose + glucosaminyl-acylphosphatidylinositol → dolichyl-phosphate + H+ + mgacpail heparan sulfate  (endoplasmic reticulum)
   Genes: PIGM and PIGX
   KEGG R05919; MetaNetX MNXR100422, MNXR109943

8. MAR08384, EC 2.4.1.-
   dolichyl-phosphate-D-mannose + mgacpail heparan sulfate → dolichyl-phosphate + H+ + m2gacpail heparan sulfate  (endoplasmic reticulum)
   Genes: PIGV
   KEGG R05921; MetaNetX MNXR100490, MNXR109945

9. MAR08385, EC 2.4.1.-
   dolichyl-phosphate-D-mannose + m2gacpail heparan sulfate → dolichyl-phosphate + H+ + m3gacpail heparan sulfate  (endoplasmic reticulum)
   Genes: PIGB
   KEGG R05922; MetaNetX MNXR100499, MNXR109946

10. MAR08393
   m3gacpail heparan sulfate + PE-LD pool → 1,2-diacylglycerol-LD-PE pool + em3gacpail heparan sulfate  (endoplasmic reticulum)
   Genes: PIGF or PIGO or PIGG
   KEGG R08107; MetaNetX MNXR100501, MNXR111686

11. MAR08395
   em3gacpail heparan sulfate + PE-LD pool → 1,2-diacylglycerol-LD-PE pool + emem2gacpail heparan sulfate  (endoplasmic reticulum)
   Genes: PIGF or PIGG

12. MAR08399, EC 2.7.-.-
   emem2gacpail heparan sulfate + PE-LD pool → 1,2-diacylglycerol-LD-PE pool + gpi heparan sulfate  (endoplasmic reticulum)
   Genes: PIGN

13. MAR08404
   glycophosphatidylinositol-(GPI)-anchored-protein-precursor + gpi heparan sulfate → gpi_prot heparan sulfate + gpi_sig  (endoplasmic reticulum)
   Genes: PIGS and PIGU and PIGT and PIGK and GPAA1
   MetaNetX MNXR100539

14. MAR08405, EC 3.1.-.-
   gpi_prot heparan sulfate + H2O → dgpi_prot heparan sulfate + H+ + palmitate  (endoplasmic reticulum)
   Genes: PGAP1
   MetaNetX MNXR100419

15. MAR08397, EC 2.7.-.-
   em3gacpail heparan sulfate + PE-LD pool → 1,2-diacylglycerol-LD-PE pool + em2emgacpail heparan sulfate  (endoplasmic reticulum)
   Genes: PIGN

16. MAR08390, EC 2.4.1.-
   dolichyl-phosphate-D-mannose + em2emgacpail heparan sulfate → dolichyl-phosphate + H+ + mem2emgacpail heparan sulfate  (endoplasmic reticulum)
   Genes: PIGZ
   MetaNetX MNXR100530 Closed in the default model.

17. MAR08407
   glycophosphatidylinositol-(GPI)-anchored-protein-precursor + mem2emgacpail heparan sulfate → gpi_sig + mem2emgacpail_prot heparan sulfate  (endoplasmic reticulum)
   Genes: PIGS and PIGU and PIGT and PIGK and GPAA1
   MetaNetX MNXR101316

18. MAR08398
   em2emgacpail heparan sulfate + PE-LD pool → 1,2-diacylglycerol-LD-PE pool + gpi heparan sulfate  (endoplasmic reticulum)
   Genes: PIGF or PIGG
   MetaNetX MNXR100527

19. MAR08402
   em2emgacpail heparan sulfate + glycophosphatidylinositol-(GPI)-anchored-protein-precursor → em2emgacpail_prot heparan sulfate + gpi_sig  (endoplasmic reticulum)
   Genes: PIGS and PIGU and PIGT and PIGK and GPAA1

20. MAR08403, EC 3.1.-.-
   em2emgacpail_prot heparan sulfate + H2O → dem2emgacpail_prot heparan sulfate + H+ + palmitate  (endoplasmic reticulum)
   Genes: PGAP1
   MetaNetX MNXR100417

21. MAR08394, EC 2.7.-.-
   m3gacpail heparan sulfate + PE-LD pool → 1,2-diacylglycerol-LD-PE pool + m2emgacpail heparan sulfate  (endoplasmic reticulum)
   Genes: PIGN
   MetaNetX MNXR100503

22. MAR08389, EC 2.4.1.-
   dolichyl-phosphate-D-mannose + m2emgacpail heparan sulfate → dolichyl-phosphate + H+ + m3emgacpail heparan sulfate  (endoplasmic reticulum)
   Genes: PIGZ
   MetaNetX MNXR100521

23. MAR08401
   m3emgacpail heparan sulfate + PE-LD pool → 1,2-diacylglycerol-LD-PE pool + mem2emgacpail heparan sulfate  (endoplasmic reticulum)
   Genes: PIGF or PIGO or PIGG
   MetaNetX MNXR101318

24. MAR08396
   m2emgacpail heparan sulfate + PE-LD pool → 1,2-diacylglycerol-LD-PE pool + em2emgacpail heparan sulfate  (endoplasmic reticulum)
   Genes: PIGF or PIGO or PIGG
   MetaNetX MNXR100518

25. MAR08406
   glycophosphatidylinositol-(GPI)-anchored-protein-precursor + m3gacpail heparan sulfate → gpi_sig + m3gacpail_prot heparan sulfate  (endoplasmic reticulum)
   Genes: PIGS and PIGU and PIGT and PIGK and GPAA1
   MetaNetX MNXR101312 Closed in the default model.

26. MAR08392, EC 2.7.-.-
   m2gacpail heparan sulfate + PE-LD pool → 1,2-diacylglycerol-LD-PE pool + memgacpail heparan sulfate  (endoplasmic reticulum)
   Genes: PIGN
   KEGG R05920; MetaNetX MNXR100496, MNXR109944

27. MAR08388, EC 2.4.1.-
   dolichyl-phosphate-D-mannose + memgacpail heparan sulfate → dolichyl-phosphate + H+ + m2emgacpail heparan sulfate  (endoplasmic reticulum)
   Genes: PIGB
   MetaNetX MNXR96318

28. MAR08391, EC 2.7.-.-
   mgacpail heparan sulfate + PE-LD pool → 1,2-diacylglycerol-LD-PE pool + emgacpail heparan sulfate  (endoplasmic reticulum)
   Genes: PIGN
   MetaNetX MNXR100486

29. MAR08387, EC 2.4.1.-
   dolichyl-phosphate-D-mannose + emgacpail heparan sulfate → dolichyl-phosphate + H+ + memgacpail heparan sulfate  (endoplasmic reticulum)
   Genes: PIGV
   MetaNetX MNXR100516

Genes: PIGQ, PIGH, PIGC, PIGA, HERC3, PYURF, PIGP, PIGY, PIGL, PIGW, PIGM, PIGX, PIGV, PIGB, PIGZ, PIGN, PIGF, PIGO, PIGG, PIGS, PIGU, PIGT, PIGK, GPAA1, PGAP1